Model Exported from COBRA Toolbox (hongzhonglu/yeast_GEM_multi_omics_analysis): tRNA metabolism
Organism: Saccharomyces cerevisiae S288C
27 reactions and 28 genes.

1. Asparaginyl-tRNA synthetase (r_0212)
   ATP + L-asparagine + tRNA(Asn) => AMP + Asn-tRNA(Asn) + diphosphate  (cytoplasm)
   Genes: DED81

2. Aspartyl-tRNA synthetase (r_0220)
   ATP + L-aspartate + tRNA(Asp) => AMP + Asp-tRNA(Asp) + diphosphate  (cytoplasm)
   Genes: DPS1

3. Aspartyl-tRNA synthetase (r_0221)
   ATP + L-aspartate + tRNA(Asp) => AMP + Asp-tRNA(Asp) + diphosphate  (cytoplasm)
   Genes: MSD1

4. cysteinyl-tRNA synthetase (r_0313)
   ATP + L-cysteine + tRNA(Cys) => AMP + Cys-tRNA(Cys) + diphosphate  (cytoplasm)
   Genes: CRS1

5. glutaminyl-tRNA synthetase (r_0478)
   ATP + L-glutamine + tRNA(Gln) => AMP + diphosphate + Gln-tRNA(Gln)  (cytoplasm)
   Genes: GLN4

6. glutamyl-tRNA synthetase (r_0479)
   ATP + L-glutamate + tRNA(Glu) => AMP + diphosphate + Glu-tRNA(Glu)  (cytoplasm)
   Genes: GUS1

7. histidyl-tRNA synthetase (r_0539)
   ATP + L-histidine + tRNA(His) => AMP + diphosphate + His-tRNA(His)  (cytoplasm)
   Genes: HTS1

8. isoleucyl-tRNA synthetase (r_0665)
   ATP + L-isoleucine + tRNA(Ile) => AMP + diphosphate + Ile-tRNA(Ile)  (cytoplasm)
   Genes: ILS1

9. leucyl-tRNA synthetase (r_0701)
   ATP + L-leucine + tRNA(Leu) => AMP + diphosphate + Leu-tRNA(Leu)  (cytoplasm)
   Genes: CDC60

10. lysyl-tRNA synthetase (r_0711)
   ATP + L-lysine + tRNA(Lys) => AMP + diphosphate + Lys-tRNA(Lys)  (cytoplasm)
   Genes: KRS1

11. methionyl-tRNA synthetase (r_0729)
   ATP + L-methionine + tRNA(Met) => AMP + diphosphate + Met-tRNA(Met)  (cytoplasm)
   Genes: MES1

12. methionyl-tRNA synthetase (r_0730)
   ATP + L-methionine + tRNA(Met) => AMP + diphosphate + Met-tRNA(Met)  (cytoplasm)
   Genes: MSM1

13. phenylalanyl-tRNA synthetase (r_0852)
   ATP + L-phenylalanine + tRNA(Phe) => AMP + diphosphate + Phe-tRNA(Phe)  (cytoplasm)
   Genes: FRS2 and FRS1

14. prolyl-tRNA synthetase (r_0941)
   ATP + L-proline + tRNA(Pro) => AMP + diphosphate + Pro-tRNA(Pro)  (cytoplasm)
   Genes: YHR020W
   Note: model.S(601,719) curated (PR #222)

15. seryl-tRNA synthetase (r_0995)
   ATP + L-serine + tRNA(Ser) => AMP + diphosphate + Ser-tRNA(Ser)  (cytoplasm)
   Genes: SES1 or DIA4

16. threonyl-tRNA synthetase (r_1042)
   ATP + L-threonine + tRNA(Thr) => AMP + diphosphate + Thr-tRNA(Thr)  (cytoplasm)
   Genes: THS1

17. tryptophanyl-tRNA synthetase (r_1057)
   ATP + L-tryptophan + tRNA(Trp) => AMP + diphosphate + Trp-tRNA(Trp)  (cytoplasm)
   Genes: WRS1

18. tryptophanyl-tRNA synthetase (r_1058)
   ATP + L-tryptophan + tRNA(Trp) => AMP + diphosphate + Trp-tRNA(Trp)  (cytoplasm)
   Genes: MSW1

19. valyl-tRNA synthetase (r_1089)
   ATP + L-valine + tRNA(Val) => AMP + diphosphate + Val-tRNA(Val)  (cytoplasm)
   Genes: VAS1

20. valyl-tRNA synthetase (r_1090)
   ATP + L-valine + tRNA(Val) => AMP + diphosphate + Val-tRNA(Val)  (cytoplasm)
   Genes: VAS1

21. D-aminoacyl-tRNA deacylase (DTD) (EC 3.1.1.96) (D-tyrosyl-tRNA(Tyr) deacylase) (Gly-tRNA(Ala) deacylase) (EC 3.1.1.-) (r_4218)
   H2O + Glycyl-tRNA(Ala) <=> H+ + L-glycine + tRNA(Ala)  (cytoplasm)
   Genes: DTD1
   Note: added after new annotation (PR #142) | model.S(601,3584) curated (PR #222)

22. glycyl-tRNA synthetase (r_0512)
   ATP + L-glycine + tRNA(Gly) => AMP + diphosphate + Gly-tRNA(Gly)  (cytoplasm)
   Genes: GRS1 or GRS2

23. alanyl-tRNA synthetase (r_0157)
   ATP + L-alanine + tRNA(Ala) => Ala-tRNA(Ala) + AMP + diphosphate  (cytoplasm)
   Genes: ALA1

24. D-aminoacyl-tRNA deacylase (DTD) (EC 3.1.1.96) (D-tyrosyl-tRNA(Tyr) deacylase) (Gly-tRNA(Ala) deacylase) (EC 3.1.1.-) (r_4219)
   H2O + D-tyrosyl-tRNA(Tyr) <=> H+ + tRNA(Tyr) + D-tyrosine  (cytoplasm)
   Genes: DTD1
   Note: added after new annotation (PR #142)

25. tyrosyl-tRNA synthetase (r_1066)
   ATP + L-tyrosine + tRNA(Tyr) => AMP + diphosphate + Tyr-tRNA(Tyr)  (cytoplasm)
   Genes: TYS1

26. arginyl-tRNA synthetase (r_0209)
   ATP + L-arginine + tRNA(Arg) => AMP + Arg-tRNA(Arg) + diphosphate  (cytoplasm)
   Genes: YDR341C

27. L-arginyl-tRNA(Arg):protein arginyltransferase (r_4239)
   Arg-tRNA(Arg) + generic protein <=> H+ + tRNA(Arg) + L-Arginyl-protein  (cytoplasm)
   Genes: ATE1
   Note: added after new annotation (PR #142)

Genes: ALA1, YDR341C, DED81, DPS1, MSD1, CRS1, GLN4, GUS1, GRS1, GRS2, HTS1, ILS1, CDC60, KRS1, MES1, MSM1, FRS2, FRS1, YHR020W, SES1, DIA4, THS1, WRS1, MSW1, TYS1, VAS1, DTD1, ATE1